Bifidobacterium stercoris ATCC 43183 (AlGepe/BioDataAnalysis): Peptide metabolism
Organism: Bacteroides stercoris
18 reactions and 3 genes.

- H2O + L-alanyl-L-aspartate ⇌ L-aspartate(1-) + L-alanine in the cytosol. Hydrolysis of L-alanyl-L-aspartate (EC 3.4.11.23), encoded by g.239977.CDS.1464 or g.239977.CDS.288 or g.239977.CDS.405 or g.239977.CDS.405.
- H2O + L-alanyl-L-glutamine ⇌ L-glutamine + L-alanine in the cytosol. Hydrolysis of L-alanyl-L-glutamine (EC 3.4.11.23), encoded by g.239977.CDS.1464 or g.239977.CDS.288 or g.239977.CDS.405 or g.239977.CDS.405.
- H2O + L-alanyl-L-glutamate ⇌ L-glutamate(1-) + L-alanine in the cytosol. Hydrolysis of L-alanyl-L-glutamate (EC 3.4.11.23), encoded by g.239977.CDS.1464 or g.239977.CDS.288 or g.239977.CDS.405 or g.239977.CDS.405.
- H2O + L-alanylglycine ⇌ L-alanine + Glycine in the cytosol. Hydrolysis of L-alanylglycine (EC 3.4.11.23), encoded by g.239977.CDS.1464 or g.239977.CDS.288 or g.239977.CDS.405 or g.239977.CDS.405.
- H2O + L-alanyl-L-histidine ⇌ L-alanine + L-histidine in the cytosol. Hydrolysis of L-alanyl-L-histidine (EC 3.4.11.23), encoded by g.239977.CDS.1464 or g.239977.CDS.288 or g.239977.CDS.405 or g.239977.CDS.405.
- H2O + L-alanyl-L-leucine ⇌ L-alanine + L-leucine in the cytosol. Hydrolysis of L-alanyl-L-leucine (EC 3.4.11.23), encoded by g.239977.CDS.1464 or g.239977.CDS.288 or g.239977.CDS.405 or g.239977.CDS.405.
- H2O + L-alanyl-L-threonine ⇌ L-alanine + L-threonine in the cytosol. Hydrolysis of L-alanyl-L-threonine (EC 3.4.11.23), encoded by g.239977.CDS.1464 or g.239977.CDS.288 or g.239977.CDS.405 or g.239977.CDS.405.
- H2O + L-methionyl-L-alanine ⇌ L-alanine + L-methionine in the cytosol. Hydrolysis of L-methionyl-L-alanine (EC 3.4.11.23), encoded by g.239977.CDS.1464 or g.239977.CDS.288 or g.239977.CDS.405 or g.239977.CDS.405.
- H2O + Glycyl-L-methionine ⇌ Glycine + L-methionine in the cytosol. Hydrolysis of Glycyl-L-methionine (EC 3.4.11.23), encoded by g.239977.CDS.1464 or g.239977.CDS.288 or g.239977.CDS.405 or g.239977.CDS.405.
- H2O + Glycyl-L-asparagine ⇌ Glycine + L-asparagine in the cytosol. Hydrolysis of Glycyl-L-asparagine (EC 3.4.11.23), encoded by g.239977.CDS.1464 or g.239977.CDS.288 or g.239977.CDS.405 or g.239977.CDS.405.
- H2O + Glycyl-L-aspartate ⇌ L-aspartate(1-) + Glycine in the cytosol. Hydrolysis of Glycyl-L-aspartate (EC 3.4.11.23), encoded by g.239977.CDS.1464 or g.239977.CDS.288 or g.239977.CDS.405 or g.239977.CDS.405.
- H2O + Glycyl-L-glutamine ⇌ L-glutamine + Glycine in the cytosol. Hydrolysis of Glycyl-L-glutamine (EC 3.4.11.23), encoded by g.239977.CDS.1464 or g.239977.CDS.288 or g.239977.CDS.405 or g.239977.CDS.405.
- H2O + Glycyl-L-glutamate ⇌ L-glutamate(1-) + Glycine in the cytosol. Hydrolysis of Glycyl-L-glutamate (EC 3.4.11.23), encoded by g.239977.CDS.1464 or g.239977.CDS.288 or g.239977.CDS.405 or g.239977.CDS.405.
- H2O + Glycylleucine ⇌ Glycine + L-leucine in the cytosol. hydrolysis of Glycylleucine in the small intestine for cellular uptake (EC 3.4.11.2), encoded by g.239977.CDS.1464 or g.239977.CDS.288 or g.239977.CDS.405 or g.239977.CDS.405.
- H2O + Glycylphenylalanine ⇌ Glycine + L-phenylalanine in the cytosol. hydrolysis of glycylphenylalanine (EC 3.4.11.2, 3.4.13), encoded by g.239977.CDS.1464 or g.239977.CDS.288 or g.239977.CDS.405 or g.239977.CDS.405.
- H2O + Glycylproline ⇌ Glycine + L-proline in the cytosol. hydrolysis of Prolylglycine in the small intestine for cellular uptake (EC 3.4.13.18), encoded by g.239977.CDS.1464 or g.239977.CDS.288 or g.239977.CDS.405 or g.239977.CDS.405.
- H2O + Glycyl-L-tyrosine ⇌ Glycine + L-tyrosine in the cytosol. Hydrolysis of Glycyl-L-tyrosine (EC 3.4.11.23), encoded by g.239977.CDS.1464 or g.239977.CDS.288 or g.239977.CDS.405 or g.239977.CDS.405.
- H2O + Gly-Cys → Glycine + L-cysteine in the cytosol. Gly-Cys aminopeptidase, encoded by g.239977.CDS.1464 or g.239977.CDS.288 or g.239977.CDS.405 or g.239977.CDS.405.